Path2Models BMID000000141906: Carbon fixation pathways in prokaryotes
Organism: Aggregatibacter actinomycetemcomitans serotype C (strain D11S-1)
23 reactions and 50 genes.
The model assigns no subsystems; reactions are grouped by the KEGG pathway of their KEGG reaction, so a group may be only a fragment of its pathway. Arrows are two-way because the pipeline did not curate directions.

1. Succinate:CoA ligase (ADP-forming) (MNXR4958_i), EC 6.2.1.4, 6.2.1.5
   ADP + phosphate + succinyl-CoA(5-) <-> CoA + succinate(2-) + ATP  (intracellular)
   Genes: D11S_1750 or D11S_1751
   KEGG R00405

2. Succinate:(acceptor) oxidoreductase (MNXR55430_i), EC 1.3.5.1, 1.3.99.1
   H(+) + succinate(2-) + FAD <-> H(+) + FADH2 + fumarate(2-)  (intracellular)
   Genes: D11S_0809 or D11S_0810 or D11S_0811 or D11S_0812
   KEGG R00408

3. (S)-malate hydro-lyase (fumarate-forming) (MNXR2338_i), EC 4.2.1.2
   H2O + fumarate(2-) <-> (S)-malate  (intracellular)
   Genes: D11S_1061 or MetaCyc_GJBF_1060_MONOMER or MetaCyc_GJBF_1336_MONOMER
   KEGG R01082

4. (S)-malate:NAD+ oxidoreductase (MNXR3464_i), EC 1.1.1.299, 1.1.1.37, 1.1.1.38
   H(+) + NADH(2-) + oxaloacetate <-> NAD(+) + (S)-malate  (intracellular)
   Genes: D11S_1114
   KEGG R00342

5. succinyl-CoA:malate CoA-transferase (MNXR14596_i), EC 2.8.3.-
   succinyl-CoA(5-) + (S)-malate <-> (S)-malyl-CoA + succinate(2-)  (intracellular)
   Genes: D11S_1750 or D11S_1751
   KEGG R00406

6. (3S)-3-carboxy-3-hydroxypropanoyl-CoA glyoxylate-lyase (acetyl-CoA-forming) (MNXR7109_i), EC 4.1.3.24
   acetyl-CoA(4-) + glyoxylate <-> (S)-malyl-CoA  (intracellular)
   Genes: MetaCyc_GJBF_859_MONOMER
   KEGG R00473

7. 5-methyltetrahydrofolate:NAD+ oxidoreductase (MNXR3644_i), EC 1.5.1.20
   H(+) + NADH(2-) + (6R)-5,10-methylenetetrahydrofolate <-> 5-methyltetrahydrofolate(2-) + NAD(+)  (intracellular)
   Genes: D11S_1097 or MetaCyc_GJBF_1096_MONOMER
   KEGG R07168

8. Acetyl-CoA:acetyl-CoA C-acetyltransferase (MNXR341_i), EC 2.3.1.16, 2.3.1.9
   CoA + acetoacetyl-CoA(4-) <-> 2 acetyl-CoA(4-)  (intracellular)
   Genes: D11S_0080
   KEGG R00238

9. acetyl-CoA:phosphate acetyltransferase (MNXR4502_i), EC 2.3.1.8
   CoA + acetyl phosphate(2-) <-> acetyl-CoA(4-) + phosphate  (intracellular)
   Genes: D11S_1227 or MetaCyc_GJBF_1226_MONOMER
   KEGG R00230

10. Acetyl-CoA:carbon-dioxide ligase (ADP-forming) (MNXR358_i), EC 6.4.1.2
   H(+) + malonyl-CoA(5-) + ADP + phosphate <-> acetyl-CoA(4-) + ATP + bicarbonate  (intracellular)
   Genes: D11S_1181 or D11S_1289 or D11S_2089 or D11S_2090
   KEGG R00742

11. Pyruvate:carbon-dioxide ligase (ADP-forming) (MNXR4112_i), EC 6.4.1.1
   pyruvate + ATP + bicarbonate <-> H(+) + oxaloacetate + ADP + phosphate  (intracellular)
   Genes: D11S_1379 or D11S_1380 or D11S_1381
   KEGG R00344

12. phosphate:oxaloacetate carboxy-lyase (adding phosphate;phosphoenolpyruvate-forming) (MNXR4381_i), EC 4.1.1.31
   H(+) + oxaloacetate + phosphate <-> CO(2) + H2O + phosphoenolpyruvate  (intracellular)
   Genes: D11S_0689
   KEGG R00345

13. pyruvate:ferredoxin 2-oxidoreductase (CoA-acetylating) (MNXR56605_i), EC 1.2.7.-, 1.2.7.1
   H(+) + CO(2) + reduced ferredoxin + acetyl-CoA(4-) <-> CoA + oxidized ferredoxin + pyruvate  (intracellular)
   Genes: D11S_1236 or D11S_1237 or D11S_1238 or D11S_1949
   KEGG R01196

14. 2-oxoglutarate:ferredoxin oxidoreductase (decarboxylating) (MNXR3972_i), EC 1.2.7.3
   2 H(+) + CO(2) + 2 reduced ferredoxin + succinyl-CoA(5-) <-> CoA + 2 oxidized ferredoxin + 2-oxoglutarate  (intracellular)
   Genes: D11S_1238 or D11S_1753 or D11S_1754
   KEGG R01197

15. ATP:pyruvate,water phosphotransferase (MNXR4414_i), EC 2.7.9.2
   H2O + pyruvate + ATP <-> 2 H(+) + AMP + phosphoenolpyruvate + phosphate  (intracellular)
   Genes: D11S_1390
   KEGG R00199

16. formate:NADP+ oxidoreductase (MNXR6148_i), EC 1.2.1.2, 1.2.1.43
   formate + NADP(+) <-> CO(2) + NADPH  (intracellular)
   Genes: D11S_1730 or D11S_1731 or D11S_1732 or D11S_1733 or D11S_1748 or D11S_1749 or MetaCyc_GJBF_1726_MONOMER or MetaCyc_GJBF_1727_MONOMER or MetaCyc_GJBF_1728_MONOMER or MetaCyc_GJBF_1730_MONOMER or MetaCyc_GJBF_1746_MONOMER
   KEGG R00134

17. acetyl-CoA:oxaloacetate C-acetyltransferase [(pro-S)-carboxymethyl-forming, ADP-phosphorylating] (MNXR389_i), EC 2.3.3.8, 4.1.3.6
   CoA + citrate + ATP <-> acetyl-CoA(4-) + oxaloacetate + ADP + phosphate  (intracellular)
   Genes: D11S_0858 or D11S_0859 or D11S_0860
   KEGG R00352

18. 3-hydroxypropionate:NADP+ oxidoreductase (MNXR8993_i), EC 1.1.1.-, 1.1.1.298
   H(+) + 3-oxopropanoate + NADPH <-> NADP(+) + 3-hydroxypropanoate  (intracellular)
   Genes: D11S_1385
   KEGG R09289

19. 5,10-methylenetetrahydrofolate:NADP+ oxidoreductase (MNXR3642_i), EC 1.5.1.5
   (6R)-5,10-methylenetetrahydrofolate + NADP(+) <-> (6R)-5,10-methenyltetrahydrofolate + NADPH  (intracellular)
   Genes: D11S_0601 or MetaCyc_GJBF_601_MONOMER
   KEGG R01220

20. 5,10-Methenyltetrahydrofolate 5-hydrolase (decyclizing) (MNXR3641_i), EC 3.5.4.9, 6.3.4.3
   H2O + (6R)-5,10-methenyltetrahydrofolate <-> H(+) + 10-formyltetrahydrofolate(2-)  (intracellular)
   Genes: D11S_0601 or MetaCyc_GJBF_601_MONOMER
   KEGG R01655

21. Formate:tetrahydrofolate ligase (ADP-forming) (MNXR2319_i), EC 3.5.4.9, 6.3.4.3
   ATP + formate + (6S)-5,6,7,8-tetrahydrofolate <-> 10-formyltetrahydrofolate(2-) + ADP + phosphate  (intracellular)
   Genes: MetaCyc_GJBF_601_MONOMER
   KEGG R00943

22. ATP:acetate phosphotransferase (MNXR390_i), EC 2.7.2.1, 2.7.2.15
   acetyl phosphate(2-) + ADP <-> acetate + ATP  (intracellular)
   Genes: D11S_1228 or MetaCyc_GJBF_1227_MONOMER
   KEGG R00315

23. citrate hydro-lyase (cis-aconitate-forming) (MNXR443_i), EC 4.2.1.3, 4.2.1.4
   H2O + cis-aconitate(3-) <-> citrate  (intracellular)
   KEGG R01325

Genes: D11S_1750, D11S_1751, D11S_1061, MetaCyc_GJBF_1060_MONOMER, MetaCyc_GJBF_1336_MONOMER, D11S_1114, D11S_0080, D11S_1385, D11S_1227, MetaCyc_GJBF_1226_MONOMER, D11S_1228, MetaCyc_GJBF_1227_MONOMER, D11S_1181, D11S_1289, D11S_2089, D11S_2090, D11S_0809, D11S_0810, D11S_0811, D11S_0812, D11S_1097, MetaCyc_GJBF_1096_MONOMER, D11S_0601, MetaCyc_GJBF_601_MONOMER, D11S_1236, D11S_1237, D11S_1238, D11S_1949, D11S_0689, D11S_1379, D11S_1380, D11S_1381, D11S_1390, D11S_1753, D11S_1754, D11S_0858, D11S_0859, D11S_0860, D11S_1730, D11S_1731, D11S_1732, D11S_1733, D11S_1748, D11S_1749, MetaCyc_GJBF_1726_MONOMER, MetaCyc_GJBF_1727_MONOMER, MetaCyc_GJBF_1728_MONOMER, MetaCyc_GJBF_1730_MONOMER, MetaCyc_GJBF_1746_MONOMER, MetaCyc_GJBF_859_MONOMER